Phenylalanine metabolism in Escherichia coli KTE99
Subsystem of AGORA2 Escherichia coli KTE99, a genome-scale metabolic model of Escherichia coli KTE99, version 2.01. It holds 20 reactions and 27 genes.

1. 3-deoxy-D-arabino-heptulosonate 7-phosphate synthetase (DDPA), EC 4.1.2.15
   D-Erythrose 4-phosphate + Water + Phosphoenolpyruvate → 2-Dehydro-3-deoxy-D-arabino-heptonate 7-phosphate + hydrogenphosphate  (cytosol)
   Genes: unknown gene and (WI3_RS21665 or WI3_RS10175 or WI3_RS19395 or WI3_RS15030) and unknown gene

2. 3-dehydroquinate synthase (DHQS), EC 4.2.3.4
   2-Dehydro-3-deoxy-D-arabino-heptonate 7-phosphate → 3-Dehydroquinate + hydrogenphosphate  (cytosol)
   Genes: WP_000439850.1 or WI3_RS05960

3. 3-dehydroquinate dehydratase, irreversible (DHQTi), EC 4.2.1.10
   3-Dehydroquinate → 3-Dehydroshikimate + Water  (cytosol)
   Genes: WI3_RS15090

4. shikimate dehydrogenase (SHK3Dr), EC 1.1.1.25
   3-Dehydroshikimate + proton + Nicotinamide adenine dinucleotide phosphate - reduced ⇌ Nicotinamide adenine dinucleotide phosphate + Shikimate  (cytosol)
   Genes: WI3_RS06480 or WI3_RS15095 or WP_000451246.1 or WP_000383469.1

5. shikimate:NAD+ 3-oxidoreductase (SHK3OR)
   Nicotinamide adenine dinucleotide + Shikimate ⇌ 3-Dehydroshikimate + proton + Nicotinamide adenine dinucleotide - reduced  (cytosol)
   Genes: WP_000383469.1

6. shikimate kinase (SHKK), EC 2.7.1.71
   ATP + Shikimate → ADP + proton + Shikimate 5-phosphate  (cytosol)
   Genes: 1169371.3.3622_1.peg

7. 3-phosphoshikimate 1-carboxyvinyltransferase (PSCVT), EC 2.5.1.19
   Phosphoenolpyruvate + Shikimate 5-phosphate ⇌ 5-O-(1-Carboxyvinyl)-3-phosphoshikimate + hydrogenphosphate  (cytosol)
   Genes: 1169371.3.978_6.peg

8. chorismate synthase (CHORS), EC 4.2.3.5
   5-O-(1-Carboxyvinyl)-3-phosphoshikimate → chorismate + hydrogenphosphate  (cytosol)
   Genes: 1169371.3.2511.peg

9. chorismate mutase (CHORM), EC 5.4.99.5
   chorismate → Prephenate  (cytosol)
   Genes: 1169371.3.2741_10_13.peg or 1169371.3.2742_10_23.peg or 1169371.3.579_10.peg

10. L-arogenate aminotransferase (LAGAT)
   L-Arogenate + 2-Oxoglutarate ⇌ L-glutamate + Prephenate  (cytosol)
   Genes: WI3_RS07530 or WP_032140966.1

11. Phenylalanine Transaminase (PHETA1), EC 2.6.1.1, 2.6.1.42, 2.6.1.5, 2.6.1.57, 2.6.1.58, 2.6.1.9
   2-Oxoglutarate + L-phenylalanine ⇌ L-glutamate + keto-phenylpyruvate  (cytosol)
   Genes: 1169371.3.1093_21.peg or 1169371.3.2153_20.peg or 1169371.3.2779_21.peg or 1169371.3.4399_16.peg or 1169371.3.999_16_21.peg or 1169371.3.999_16_21.peg

12. Phenylpyruvate:Oxygen Oxidoreductase (Hydroxylating, Decarboxylating) (PPOR), EC 1.13.11.27
   O2 + keto-phenylpyruvate → 2-Hydroxyphenylacetate + Carbon dioxide  (cytosol)
   Genes: WI3_RS01390 or WI3_RS01390

13. L-arogenate:2-oxoglutarate aminotransferase (LARGNAT), EC 2.6.1.57
   L-Arogenate + Oxaloacetate ⇌ L-aspartate + Prephenate  (cytosol)
   Genes: 1169371.3.1093_21.peg or 1169371.3.2153_20.peg or 1169371.3.2779_21.peg or 1169371.3.4399_16.peg or 1169371.3.999_16_21.peg or 1169371.3.999_16_21.peg

14. prephenate dehydratase (PPNDH), EC 4.2.1.51
   proton + Prephenate → Carbon dioxide + Water + keto-phenylpyruvate  (cytosol)
   Genes: 1169371.3.2741_10_13.peg

15. L-quinate:NADP+ 3-oxidoreductase (QUI3OR)
   Nicotinamide adenine dinucleotide phosphate + Quinate ⇌ 3-Dehydroquinate + proton + Nicotinamide adenine dinucleotide phosphate - reduced  (cytosol)
   Genes: WP_000383469.1

16. Quinate:NAD+ 5-oxidoreductase (QUI5OR)
   Nicotinamide adenine dinucleotide + Quinate ⇌ 3-Dehydroquinate + proton + Nicotinamide adenine dinucleotide - reduced  (cytosol)
   Genes: WP_000383469.1

17. Phenylacetate Coenzyme A Ligase (PACCOAL), EC 6.2.1.30
   ATP + Coenzyme A + phenylacetate → AMP + phenylacetyl-CoA(4-) + Diphosphate  (cytosol)

18. predicted multicomponent oxygenase/reductase subunit for phenylacetic acid degradation (PHACOAO), EC 1.14.13.149
   Water + O2 + phenylacetyl-CoA(4-) → cis-dihydrodiol derivative of phenylacetyl-CoA  (cytosol)

19. Beta-ketoadipyl-CoA thiolase (KACOAT2), EC 2.3.1.16
   Coenzyme A + cis-dihydrodiol derivative of phenylacetyl-CoA + Water → Acetyl-CoA + 3-hydroxyadipyl-CoA  (cytosol)

20. L-Phenylalanine Carboxy-Lyase (PHYCBOXL), EC 4.1.1.28, 4.1.1.53
   proton + L-phenylalanine → Carbon dioxide + 2-phenylethanamine  (cytosol)
   Genes: WP_001005579.1 or WI3_RS02805

Genes: 1169371.3.2741_10_13.peg, 1169371.3.2742_10_23.peg, 1169371.3.579_10.peg, 1169371.3.2511.peg, WI3_RS21665, WI3_RS10175, WI3_RS19395, WI3_RS15030, WP_000439850.1, WI3_RS05960, WI3_RS15090, WI3_RS07530, WP_032140966.1, 1169371.3.1093_21.peg, 1169371.3.2153_20.peg, 1169371.3.2779_21.peg, 1169371.3.4399_16.peg, 1169371.3.999_16_21.peg, WP_001005579.1, WI3_RS02805, WI3_RS01390, 1169371.3.978_6.peg, WP_000383469.1, WI3_RS06480, WI3_RS15095, WP_000451246.1, 1169371.3.3622_1.peg